Pathway: Metabolic pathways - Escherichia coli BL21(DE3) (part 4 of 10)
KEGG pathway ebe01100
Organism: Escherichia coli BL21(DE3) (Prokaryotes > Bacteria > Enterobacteria > Escherichia)
Projected from a reference pathway through KEGG orthologs, so not all of it need apply to this organism.

Glyoxylate cycle (module M00012, complete in this genome)
(2) Citrate <=> cis-Aconitate. Reaction R01325 (acnA, acnB), as in step 2 of module M00009.
(3) cis-Aconitate <=> Isocitrate. Reaction R01900 (acnA, acnB), as in step 2 of module M00009.
(4) Isocitrate <=> Glyoxylate. Isocitrate <=> Succinate + Glyoxylate (R00479, EC 4.1.3.1). Catalysed by isocitrate/methylisocitrate lyase: aceA.
(5) Acetyl-CoA + Glyoxylate <=> (S)-Malate. (S)-Malate + CoA <=> Acetyl-CoA + H2O + Glyoxylate (R00472, EC 2.3.3.9). Catalysed by malate synthase: glcB (B21_02794), aceB (B21_03846).
(6) (S)-Malate <=> Oxaloacetate. Reaction R00342 (mdh), as in step 10 of module M00009.

Und-P-alpha-L-Ara4N biosynthesis, UDP-Glc => UDP-L-Ara4FN => Und-P-alpha-L-Ara4N (module M00761, complete in this genome)
(1) UDP-glucose <=> UDP-glucuronate. UDP-glucose + H2O + 2 NAD+ <=> UDP-glucuronate + 2 NADH + 2 H+ (R00286, EC 1.1.1.22). Catalysed by UDPglucose 6-dehydrogenase: ugd (B21_01916).
(2) UDP-glucuronate <=> UDP-L-Ara4O. UDP-glucuronate + NAD+ <=> UDP-L-Ara4O + CO2 + NADH + H+ (R07658, EC 1.1.1.305). Catalysed by UDP-4-amino-4-deoxy-L-arabinose formyltransferase / UDP-glucuronic acid dehydrogenase (UDP-4-keto-hexauronic acid decarboxylating): arnA (B21_02140).
(3) UDP-L-Ara4O <=> UDP-L-Ara4N. UDP-L-Ara4O + L-Glutamate <=> UDP-L-Ara4N + 2-Oxoglutarate (R07659, EC 2.6.1.87). Catalysed by UDP-4-amino-4-deoxy-L-arabinose-oxoglutarate aminotransferase: arnB (B21_02138).
(4) UDP-L-Ara4N <=> UDP-L-Ara4FN. 10-Formyltetrahydrofolate + UDP-L-Ara4N <=> Tetrahydrofolate + UDP-L-Ara4FN (R07660, EC 2.1.2.13). Catalysed by UDP-4-amino-4-deoxy-L-arabinose formyltransferase / UDP-glucuronic acid dehydrogenase (UDP-4-keto-hexauronic acid decarboxylating): arnA.
(5) UDP-L-Ara4FN <=> Undecaprenyl phosphate alpha-L-Ara4FN. UDP-L-Ara4FN + di-trans,poly-cis-Undecaprenyl phosphate <=> Undecaprenyl phosphate alpha-L-Ara4FN + UDP (R07661, EC 2.4.2.53). Catalysed by undecaprenyl-phosphate 4-deoxy-4-formamido-L-arabinose transferase: arnC (B21_02139).
(6) Undecaprenyl phosphate alpha-L-Ara4FN <=> Undecaprenyl phosphate alpha-L-Ara4N. Undecaprenyl phosphate alpha-L-Ara4FN + H2O <=> Undecaprenyl phosphate alpha-L-Ara4N + Formate (R07662, EC 3.5.1.-). Catalysed by undecaprenyl phosphate-alpha-L-ara4FN deformylase: arnD (B21_02141).

Pyrimidine deoxyribonucleotide biosynthesis, UDP => dTTP (module M00938, complete in this genome)
(1) UDP <=> dUDP. Reaction R02018 (nrdA, nrdE, nrdB, nrdF), as in step 7 of module M00053.
(2) dUDP <=> dUTP. Reaction R02331 (ndk), as in step 8 of module M00053.
(3) dUTP <=> dUMP. dUTP + H2O <=> dUMP + Diphosphate (R02100, EC 3.6.1.23). Catalysed by dUTP diphosphatase: dut (B21_03449).
(4) dUMP <=> dTMP. dUMP + 5,10-Methylenetetrahydrofolate <=> Dihydrofolate + dTMP (R02101, EC 2.1.1.45). Catalysed by thymidylate synthase: thyA (B21_02636).
(5) dTMP <=> dTDP. ATP + dTMP <=> ADP + dTDP (R02094, EC 2.7.4.9). Catalysed by dTMP kinase: tmk (B21_01102).
(6) dTDP <=> dTTP. ATP + dTDP <=> ADP + dTTP (R02093, EC 2.7.4.6). Catalysed by nucleoside-diphosphate kinase: ndk.

Adenine ribonucleotide degradation, AMP => Urate (module M00958, complete in this genome)
(1) AMP <=> IMP. Reaction R00181. No gene is listed for this step.
(2) IMP <=> Inosine. IMP + H2O <=> Inosine + Orthophosphate (R01126, EC 3.1.3.5, 3.1.3.-). Catalysed by 5'-nucleotidase: nagD (B21_00623); 5'/3'-nucleotidase: surE (B21_02559); 5'-nucleotidase / UDP-sugar diphosphatase: ushA (B21_00436); GMP/IMP 5'-nucleotidase: yrfG (B21_03203).
(3) From the substrate of step 1: AMP <=> Adenosine. AMP + H2O <=> Adenosine + Orthophosphate (R00183, EC 3.1.3.5). Catalysed by 5'-nucleotidase: nagD; 5'/3'-nucleotidase: surE; 5'-nucleotidase / UDP-sugar diphosphatase: ushA.
(4) Adenosine <=> Inosine. Adenosine + H2O <=> Inosine + Ammonia (R01560, EC 3.5.4.4). Catalysed by adenosine deaminase: add (B21_01582); purine-nucleoside/S-methyl-5'-thioadenosine phosphorylase / adenosine deaminase: yfiH (B21_02447).
(5) Inosine <=> Hypoxanthine. Inosine + Orthophosphate <=> Hypoxanthine + alpha-D-Ribose 1-phosphate (R01863, EC 2.4.2.1). Catalysed by purine-nucleoside phosphorylase: deoD (B21_04226); purine-nucleoside/S-methyl-5'-thioadenosine phosphorylase / adenosine deaminase: yfiH; purine/pyrimidine-nucleoside phosphorylase: yaiE (B21_00342).
(6) Hypoxanthine <=> Xanthine. Hypoxanthine + NAD+ + H2O <=> Xanthine + NADH + H+ (R01768, EC 1.17.1.4). Catalysed by xanthine dehydrogenase molybdenum-binding subunit: xdhA (B21_02661); xanthine dehydrogenase YagR molybdenum-binding subunit: yagR (B21_00246); xanthine dehydrogenase YagS FAD-binding subunit: yagS (B21_00247); xanthine dehydrogenase FAD-binding subunit: xdhB (B21_02662); xanthine dehydrogenase iron-sulfur-binding subunit: xdhC (B21_02663); xanthine dehydrogenase YagT iron-sulfur-binding subunit: yagT (B21_00248).
(7) Xanthine <=> Urate. Xanthine + NAD+ + H2O <=> Urate + NADH + H+ (R02103, EC 1.17.1.4). Catalysed by xanthine dehydrogenase molybdenum-binding subunit: xdhA; xanthine dehydrogenase YagR molybdenum-binding subunit: yagR; xanthine dehydrogenase YagS FAD-binding subunit: yagS; xanthine dehydrogenase FAD-binding subunit: xdhB; xanthine dehydrogenase iron-sulfur-binding subunit: xdhC; xanthine dehydrogenase YagT iron-sulfur-binding subunit: yagT.

Ornithine biosynthesis, glutamate => ornithine (module M00028, complete in this genome)
(1) L-Glutamate <=> N-Acetyl-L-glutamate. Acetyl-CoA + L-Glutamate <=> CoA + N-Acetyl-L-glutamate (R00259, EC 2.3.1.1). Catalysed by amino-acid N-acetyltransferase: argA (B21_02627).
(2) N-Acetyl-L-glutamate <=> N-Acetyl-L-glutamate 5-phosphate. ATP + N-Acetyl-L-glutamate <=> ADP + N-Acetyl-L-glutamate 5-phosphate (R02649, EC 2.7.2.8). Catalysed by acetylglutamate kinase: argB (B21_03793).
(3) N-Acetyl-L-glutamate 5-phosphate <=> N-Acetyl-L-glutamate 5-semialdehyde. N-Acetyl-L-glutamate 5-semialdehyde + Orthophosphate + NADP+ <=> N-Acetyl-L-glutamate 5-phosphate + NADPH + H+ (R03443, EC 1.2.1.38). Catalysed by N-acetyl-gamma-glutamyl-phosphate reductase: argC (B21_03792).
(4) N-Acetyl-L-glutamate 5-semialdehyde <=> N-Acetylornithine. N-Acetylornithine + 2-Oxoglutarate <=> N-Acetyl-L-glutamate 5-semialdehyde + L-Glutamate (R02283, EC 2.6.1.11). Catalysed by acetylornithine/N-succinyldiaminopimelate aminotransferase: argD.
(5) N-Acetylornithine <=> L-Ornithine. N-Acetylornithine + H2O <=> Acetate + L-Ornithine (R00669, EC 3.5.1.16). Catalysed by acetylornithine deacetylase: argE (B21_03791).

Guanine ribonucleotide biosynthesis, IMP => GDP,GTP (module M00050, complete in this genome)
(1) IMP <=> Xanthosine 5'-phosphate. IMP + NAD+ + H2O <=> Xanthosine 5'-phosphate + NADH + H+ (R01130, EC 1.1.1.205). Catalysed by IMP dehydrogenase: guaB (B21_02362).
(2) Xanthosine 5'-phosphate <=> GMP. ATP + Xanthosine 5'-phosphate + Ammonia <=> AMP + Diphosphate + GMP (R01230, EC 6.3.5.2). Catalysed by GMP synthase (glutamine-hydrolysing): guaA (B21_02361). Alternatively: ATP + Xanthosine 5'-phosphate + L-Glutamine + H2O <=> AMP + Diphosphate + GMP + L-Glutamate (R01231, EC 6.3.5.2). Catalysed by GMP synthase (glutamine-hydrolysing): guaA.
(3) GMP <=> GDP. ATP + GMP <=> ADP + GDP (R00332, EC 2.7.4.8). Catalysed by guanylate kinase: gmk (B21_03457).
(4) GDP <=> GTP. ATP + GDP <=> ADP + GTP (R00330, EC 2.7.4.6). Catalysed by nucleoside-diphosphate kinase: ndk.

Pyrimidine ribonucleotide biosynthesis, UMP => UDP/UTP,CDP/CTP (module M00052, complete in this genome)
(1) UMP <=> UDP. ATP + UMP <=> ADP + UDP (R00158, EC 2.7.4.22). Catalysed by uridylate kinase: pyrH (B21_00168).
(2) UDP <=> UTP. ATP + UDP <=> ADP + UTP (R00156, EC 2.7.4.6). Catalysed by nucleoside-diphosphate kinase: ndk.
(3) UTP <=> CTP. ATP + UTP + Ammonia <=> ADP + Orthophosphate + CTP (R00571, EC 6.3.4.2). Catalysed by CTP synthase: pyrG (B21_02587). Alternatively: ATP + UTP + L-Glutamine + H2O <=> ADP + Orthophosphate + CTP + L-Glutamate (R00573, EC 6.3.4.2). Catalysed by CTP synthase: pyrG.
(4) CTP <=> CDP. ATP + CDP <=> ADP + CTP (R00570, EC 2.7.4.6). Catalysed by nucleoside-diphosphate kinase: ndk.

GABA biosynthesis, prokaryotes, putrescine => GABA (module M00136, complete in this genome)
(1) Putrescine <=> gamma-L-Glutamylputrescine. ATP + L-Glutamate + Putrescine <=> ADP + Orthophosphate + gamma-L-Glutamylputrescine (R07414, EC 6.3.1.11). Catalysed by gamma-glutamylputrescine synthase: puuA (B21_01285).
(2) gamma-L-Glutamylputrescine <=> gamma-Glutamyl-gamma-aminobutyraldehyde. gamma-L-Glutamylputrescine + H2O + Oxygen <=> gamma-Glutamyl-gamma-aminobutyraldehyde + Ammonia + Hydrogen peroxide (R07415, EC 1.4.3.-). Catalysed by gamma-glutamylputrescine oxidase: puuB (B21_01289).
(3) gamma-Glutamyl-gamma-aminobutyraldehyde <=> 4-(L-gamma-Glutamylamino)butanoate. gamma-Glutamyl-gamma-aminobutyraldehyde + NAD+ + H2O <=> 4-(L-gamma-Glutamylamino)butanoate + NADH + H+ (R07417, EC 1.2.1.99). Catalysed by 4-(gamma-glutamylamino)butanal dehydrogenase: puuC (B21_01288). Alternatively: gamma-Glutamyl-gamma-aminobutyraldehyde + NADP+ + H2O <=> 4-(L-gamma-Glutamylamino)butanoate + NADPH + H+ (R07418, EC 1.2.1.99). Catalysed by 4-(gamma-glutamylamino)butanal dehydrogenase: puuC.
(4) 4-(L-gamma-Glutamylamino)butanoate <=> 4-Aminobutanoate. 4-(L-gamma-Glutamylamino)butanoate + H2O <=> 4-Aminobutanoate + L-Glutamate (R07419, EC 3.5.1.94). Catalysed by gamma-glutamyl-gamma-aminobutyrate hydrolase: puuD (B21_01286).

Glucuronate degradation, glucuronate => pyruvate + glyceraldehyde-3P (module M00061, complete in this genome)
(1) D-Glucuronate <=> D-Fructuronate (R01482, EC 5.3.1.12). Catalysed by glucuronate isomerase: uxaC (B21_02912).
(2) D-Fructuronate <=> D-Mannonate. D-Mannonate + NAD+ <=> D-Fructuronate + NADH + H+ (R02454, EC 1.1.1.57). Catalysed by fructuronate reductase: ydfI (B21_01512), uxuB (B21_04154).
(3) D-Mannonate <=> 2-Dehydro-3-deoxy-D-gluconate. D-Mannonate <=> 2-Dehydro-3-deoxy-D-gluconate + H2O (R05606, EC 4.2.1.8). Catalysed by mannonate dehydratase: uxuA (B21_04153); mannonate dehydratase: rspA (B21_01540).
(4) 2-Dehydro-3-deoxy-D-gluconate <=> 2-Dehydro-3-deoxy-6-phospho-D-gluconate. ATP + 2-Dehydro-3-deoxy-D-gluconate <=> ADP + 2-Dehydro-3-deoxy-6-phospho-D-gluconate (R01541, EC 2.7.1.45). Catalysed by 2-dehydro-3-deoxygluconokinase: kdgK (B21_03327).
(5) 2-Dehydro-3-deoxy-6-phospho-D-gluconate <=> Pyruvate + D-Glyceraldehyde 3-phosphate. 2-Dehydro-3-deoxy-6-phospho-D-gluconate <=> D-Glyceraldehyde 3-phosphate + Pyruvate (R05605, EC 4.1.2.14). Catalysed by 2-dehydro-3-deoxyphosphogluconate aldolase / (4S)-4-hydroxy-2-oxoglutarate aldolase: eda (B21_01809).

ADP-LDmanHep biosynthesis, sedoheptulose-7P => ADP-LDmanHep (module M00064, complete in this genome)
(1) Sedoheptulose 7-phosphate <=> D-glycero-beta-D-manno-Heptose 7-phosphate (R05645, EC 5.3.1.28). Catalysed by D-sedoheptulose 7-phosphate isomerase: lpcA (B21_00221).
(2) D-glycero-beta-D-manno-Heptose 7-phosphate <=> D-glycero-beta-D-manno-Heptose 1,7-bisphosphate. ATP + D-glycero-beta-D-manno-Heptose 7-phosphate <=> ADP + D-glycero-beta-D-manno-Heptose 1,7-bisphosphate (R05646, EC 2.7.1.167). Catalysed by D-beta-D-heptose 7-phosphate kinase / D-beta-D-heptose 1-phosphate adenosyltransferase: rfaE (B21_02872).
(3) D-glycero-beta-D-manno-Heptose 1,7-bisphosphate <=> D-glycero-beta-D-manno-Heptose 1-phosphate. D-glycero-beta-D-manno-Heptose 1,7-bisphosphate + H2O <=> D-glycero-beta-D-manno-Heptose 1-phosphate + Orthophosphate (R05647, EC 3.1.3.82). Catalysed by D-glycero-D-manno-heptose 1,7-bisphosphate phosphatase: gmhB (B21_00198).
(4) D-glycero-beta-D-manno-Heptose 1-phosphate <=> ADP-D-glycero-beta-D-manno-heptose. ATP + D-glycero-beta-D-manno-Heptose 1-phosphate <=> Diphosphate + ADP-D-glycero-beta-D-manno-heptose (R05644, EC 2.7.7.70). Catalysed by D-beta-D-heptose 7-phosphate kinase / D-beta-D-heptose 1-phosphate adenosyltransferase: rfaE.
(5) ADP-D-glycero-beta-D-manno-heptose <=> ADP-L-glycero-beta-D-manno-heptose (R05176, EC 5.1.3.20). Catalysed by ADP-L-glycero-D-manno-heptose 6-epimerase: rfaD (B21_03427).

NAD biosynthesis, aspartate => quinolinate => NAD (module M00115, complete in this genome)
(1) L-Aspartate <=> Iminoaspartate. L-Aspartate + Oxygen <=> Iminoaspartate + Hydrogen peroxide (R00481, EC 1.4.3.16). Catalysed by L-aspartate oxidase: nadB (B21_02432).
(2) Iminoaspartate <=> Quinolinate. Quinolinate + 2 H2O + Orthophosphate <=> Iminoaspartate + Glycerone phosphate (R04292, EC 2.5.1.72). Catalysed by quinolinate synthase: nadA (B21_00692).
(3) Quinolinate <=> Nicotinate D-ribonucleotide. Nicotinate D-ribonucleotide + Diphosphate + CO2 <=> Quinolinate + 5-Phospho-alpha-D-ribose 1-diphosphate (R03348, EC 2.4.2.19). Catalysed by nicotinate-nucleotide pyrophosphorylase (carboxylating): nadC (B21_00107).
(4) Nicotinate D-ribonucleotide <=> Deamino-NAD+. ATP + Nicotinate D-ribonucleotide <=> Diphosphate + Deamino-NAD+ (R03005, EC 2.7.7.1, 2.7.7.18). Catalysed by nicotinate-nucleotide adenylyltransferase: nadD (B21_00597); HTH-type transcriptional regulator, transcriptional repressor of NAD biosynthesis genes: nadR (B21_04231).
(5) Deamino-NAD+ <=> NAD+. ATP + Deamino-NAD+ + Ammonia <=> AMP + Diphosphate + NAD+ (R00189, EC 6.3.1.5). Catalysed by NAD+ synthase: nadE (B21_01697).

Pantothenate biosynthesis, valine/L-aspartate => pantothenate (module M00119, complete in this genome)
(1) L-Valine <=> 3-Methyl-2-oxobutanoic acid. Reaction R01214 (ilvE), as in step 5 of module M00019.
(2) 3-Methyl-2-oxobutanoic acid <=> 2-Dehydropantoate. 5,10-Methylenetetrahydrofolate + 3-Methyl-2-oxobutanoic acid + H2O <=> Tetrahydrofolate + 2-Dehydropantoate (R01226, EC 2.1.2.11). Catalysed by 3-methyl-2-oxobutanoate hydroxymethyltransferase: panB (B21_00132).
(3) 2-Dehydropantoate <=> (R)-Pantoate. (R)-Pantoate + NADP+ <=> 2-Dehydropantoate + NADPH + H+ (R02472, EC 1.1.1.169). Catalysed by 2-dehydropantoate 2-reductase: panE (B21_00377).
(4) New starting compound: L-Aspartate <=> beta-Alanine. L-Aspartate <=> beta-Alanine + CO2 (R00489, EC 4.1.1.11, 4.1.1.15). Catalysed by aspartate 1-decarboxylase: panD (B21_00129); glutamate decarboxylase: gadB (B21_01464), gadA (B21_03318).
(5) (R)-Pantoate + beta-Alanine <=> Pantothenate. ATP + (R)-Pantoate + beta-Alanine <=> AMP + Diphosphate + Pantothenate (R02473, EC 6.3.2.1). Catalysed by pantoate--beta-alanine ligase: panC (B21_00131).

Pentose phosphate pathway, non-oxidative phase, fructose-6P => ribose-5P (module M00007, complete in this genome)
(1) D-Fructose 6-phosphate + D-Glyceraldehyde 3-phosphate <=> D-Erythrose 4-phosphate + D-Xylulose 5-phosphate (R01067, EC 2.2.1.1). Catalysed by transketolase: tktB (B21_02318), tktA (B21_02728).
(2) D-Erythrose 4-phosphate + D-Fructose 6-phosphate <=> Sedoheptulose 7-phosphate + D-Glyceraldehyde 3-phosphate. Sedoheptulose 7-phosphate + D-Glyceraldehyde 3-phosphate <=> D-Erythrose 4-phosphate + D-Fructose 6-phosphate (R08575, EC 2.2.1.2). Catalysed by transaldolase: talB (B21_00008), talA (B21_02317).
(3) Sedoheptulose 7-phosphate + D-Glyceraldehyde 3-phosphate <=> D-Ribose 5-phosphate + D-Xylulose 5-phosphate (R01641, EC 2.2.1.1). Catalysed by transketolase: tktB, tktA.
(4) D-Xylulose 5-phosphate <=> D-Ribulose 5-phosphate. D-Ribulose 5-phosphate <=> D-Xylulose 5-phosphate (R01529, EC 5.1.3.1). Catalysed by ribulose-phosphate 3-epimerase: rpe (B21_03190).
(5) D-Ribulose 5-phosphate <=> D-Ribose 5-phosphate. D-Ribose 5-phosphate <=> D-Ribulose 5-phosphate (R01056, EC 5.3.1.6). Catalysed by ribose 5-phosphate isomerase A: rpiA (B21_02708); ribose 5-phosphate isomerase B: rpiB (B21_03922).

Coenzyme A biosynthesis, pantothenate => CoA (module M00120, complete in this genome)
(1) Pantothenate <=> D-4'-Phosphopantothenate. ATP + Pantothenate <=> ADP + D-4'-Phosphopantothenate (R03018, EC 2.7.1.33). Catalysed by type I pantothenate kinase: coaA (B21_03808).
(2) D-4'-Phosphopantothenate <=> (R)-4'-Phosphopantothenoyl-L-cysteine. CTP + D-4'-Phosphopantothenate + L-Cysteine <=> CMP + Diphosphate + (R)-4'-Phosphopantothenoyl-L-cysteine (R04231, EC 6.3.2.5). Catalysed by phosphopantothenoylcysteine decarboxylase / phosphopantothenate---cysteine ligase: dfp (B21_03448).
(3) (R)-4'-Phosphopantothenoyl-L-cysteine <=> Pantetheine 4'-phosphate. (R)-4'-Phosphopantothenoyl-L-cysteine <=> Pantetheine 4'-phosphate + CO2 (R03269, EC 4.1.1.36). Catalysed by phosphopantothenoylcysteine decarboxylase / phosphopantothenate---cysteine ligase: dfp.
(4) Pantetheine 4'-phosphate <=> Dephospho-CoA. ATP + Pantetheine 4'-phosphate <=> Diphosphate + Dephospho-CoA (R03035, EC 2.7.7.3). Catalysed by pantetheine-phosphate adenylyltransferase: coaD (B21_03443).
(5) Dephospho-CoA <=> CoA. ATP + Dephospho-CoA <=> ADP + CoA (R00130, EC 2.7.1.24). Catalysed by dephospho-CoA kinase: coaE (B21_00102).

Biotin biosynthesis, pimeloyl-ACP/CoA => biotin (module M00123, complete in this genome)
(1) Pimeloyl-[acyl-carrier protein] <=> 8-Amino-7-oxononanoate. Pimeloyl-[acyl-carrier protein] + L-Alanine <=> 8-Amino-7-oxononanoate + Acyl-carrier protein + CO2 (R10124, EC 2.3.1.47). Catalysed by 8-amino-7-oxononanoate synthase: bioF (B21_00760), ybl134 (B21_02803).
(2) New starting compound: Pimeloyl-CoA <=> 8-Amino-7-oxononanoate. Pimeloyl-CoA + L-Alanine <=> 8-Amino-7-oxononanoate + CoA + CO2 (R03210, EC 2.3.1.47). Catalysed by 8-amino-7-oxononanoate synthase: bioF, ybl134.
(3) 8-Amino-7-oxononanoate <=> 7,8-Diaminononanoate. S-Adenosyl-L-methionine + 8-Amino-7-oxononanoate <=> S-Adenosyl-4-methylthio-2-oxobutanoate + 7,8-Diaminononanoate (R03231, EC 2.6.1.62). Catalysed by adenosylmethionine---8-amino-7-oxononanoate aminotransferase: bioA (B21_00758).
(4) 7,8-Diaminononanoate <=> Dethiobiotin. ATP + 7,8-Diaminononanoate + CO2 <=> ADP + Orthophosphate + Dethiobiotin (R03182, EC 6.3.3.3). Catalysed by dethiobiotin synthetase: bioD (B21_00762), ynfK (B21_01552).
(5) Dethiobiotin <=> Biotin. Dethiobiotin + Sulfur donor + 2 S-Adenosyl-L-methionine + 2 e- + 2 H+ <=> Biotin + 2 L-Methionine + 2 5'-Deoxyadenosine (R01078, EC 2.8.1.6). Catalysed by biotin synthase: bioB (B21_00759).

Homoprotocatechuate degradation, homoprotocatechuate => 2-oxohept-3-enedioate (module M00533, complete in this genome)
(1) 3,4-Dihydroxyphenylacetate <=> 2-Hydroxy-5-carboxymethylmuconate semialdehyde. 3,4-Dihydroxyphenylacetate + Oxygen <=> 2-Hydroxy-5-carboxymethylmuconate semialdehyde (R03303, EC 1.13.11.15). Catalysed by 3,4-dihydroxyphenylacetate 2,3-dioxygenase: ybl226 (B21_04194).
(2) 2-Hydroxy-5-carboxymethylmuconate semialdehyde <=> 5-Carboxymethyl-2-hydroxymuconate. 2-Hydroxy-5-carboxymethylmuconate semialdehyde + NAD+ + H2O <=> 5-Carboxymethyl-2-hydroxymuconate + NADH + H+ (R04418, EC 1.2.1.60). Catalysed by 5-carboxymethyl-2-hydroxymuconic-semialdehyde dehydrogenase: ybl227 (B21_04195).
(3) 5-Carboxymethyl-2-hydroxymuconate <=> 5-Carboxy-2-oxohept-3-enedioate (R04379, EC 5.3.3.10). Catalysed by 5-carboxymethyl-2-hydroxymuconate isomerase: ybl225 (B21_04193).
(4) 5-Carboxy-2-oxohept-3-enedioate <=> 2-Hydroxyhepta-2,4-dienedioate. 5-Carboxy-2-oxohept-3-enedioate <=> 2-Hydroxyhepta-2,4-dienedioate + CO2 (R04380, EC 4.1.1.68). Catalysed by 5-oxopent-3-ene-1,2,5-tricarboxylate decarboxylase / 2-hydroxyhepta-2,4-diene-1,7-dioate isomerase: ybl228 (B21_04196).
(5) 2-Hydroxyhepta-2,4-dienedioate <=> 2-Oxohept-3-enedioate. 2-Oxohept-3-enedioate <=> 2-Hydroxyhepta-2,4-dienedioate (R04134, EC 5.3.3.-). Catalysed by 5-oxopent-3-ene-1,2,5-tricarboxylate decarboxylase / 2-hydroxyhepta-2,4-diene-1,7-dioate isomerase: ybl228.

Ascorbate degradation, ascorbate => D-xylulose-5P (module M00550, complete in this genome)
(1) Ascorbate <=> L-Ascorbate 6-phosphate. Protein N(pi)-phospho-L-histidine + Ascorbate <=> Protein histidine + L-Ascorbate 6-phosphate (R07671, EC 2.7.1.194). Catalysed by ascorbate PTS system EIIA or EIIAB component: ulaC (B21_04024); ascorbate PTS system EIIB component: ulaB (B21_04023); ascorbate PTS system EIIC component: ulaA (B21_04022).
(2) L-Ascorbate 6-phosphate <=> 3-Dehydro-L-gulonate 6-phosphate. L-Ascorbate 6-phosphate + H2O <=> 3-Dehydro-L-gulonate 6-phosphate (R07677, EC 3.1.1.-). Catalysed by L-ascorbate 6-phosphate lactonase: ulaG (B21_04021).
(3) 3-Dehydro-L-gulonate 6-phosphate <=> L-Xylulose 5-phosphate. 3-Dehydro-L-gulonate 6-phosphate + H+ <=> L-Xylulose 5-phosphate + CO2 (R07125, EC 4.1.1.85). Catalysed by 3-dehydro-L-gulonate-6-phosphate decarboxylase: sgbH (B21_03384), ulaD (B21_04025).
(4) L-Xylulose 5-phosphate <=> L-Ribulose 5-phosphate. L-Ribulose 5-phosphate <=> L-Xylulose 5-phosphate (R03244, EC 5.1.3.22). Catalysed by L-ribulose-5-phosphate 3-epimerase: sgbU (B21_03385), ulaE (B21_04026).
(5) L-Ribulose 5-phosphate <=> D-Xylulose 5-phosphate (R05850, EC 5.1.3.4). Catalysed by L-ribulose-5-phosphate 4-epimerase: araD (B21_00062), sgbE (B21_03386), ulaF (B21_04027).

Galactonate degradation, De Ley-Doudoroff pathway, galactonate => glycerate-3P (module M00552, complete in this genome)
(1) D-Galactonate <=> 2-Dehydro-3-deoxy-D-galactonate. D-Galactonate <=> 2-Dehydro-3-deoxy-D-galactonate + H2O (R03033, EC 4.2.1.6). Catalysed by galactonate dehydratase: dgoD (B21_03519).
(2) 2-Dehydro-3-deoxy-D-galactonate <=> 2-Dehydro-3-deoxy-6-phospho-D-galactonate. ATP + 2-Dehydro-3-deoxy-D-galactonate <=> ADP + 2-Dehydro-3-deoxy-6-phospho-D-galactonate (R03387, EC 2.7.1.58). Catalysed by 2-dehydro-3-deoxygalactonokinase: dgoK (B21_03521), ybl194 (B21_03672).
(3) 2-Dehydro-3-deoxy-6-phospho-D-galactonate <=> D-Glyceraldehyde 3-phosphate. 2-Dehydro-3-deoxy-6-phospho-D-galactonate <=> Pyruvate + D-Glyceraldehyde 3-phosphate (R01064, EC 4.1.2.21). Catalysed by 2-dehydro-3-deoxyphosphogalactonate aldolase: dgoA (B21_03520), ybl193 (B21_03671).
(4) D-Glyceraldehyde 3-phosphate <=> 3-Phospho-D-glyceroyl phosphate. Reaction R01061 (gapC, gapA), as in step 6 of module M00001.
(5) 3-Phospho-D-glyceroyl phosphate <=> 3-Phospho-D-glycerate. Reaction R01512 (pgk), as in step 7 of module M00001.

Dissimilatory nitrate reduction, nitrate => ammonia (module M00530, complete in this genome)
(1) Nitrate <=> Nitrite. Nitrite + Acceptor + H2O <=> Nitrate + Reduced acceptor (R00798, EC 1.7.99.-). Catalysed by nitrate reductase / nitrite oxidoreductase, alpha subunit: narG (B21_01212), narZ (B21_01438); nitrate reductase / nitrite oxidoreductase, beta subunit: narH (B21_01213), narY (B21_01437); nitrate reductase gamma subunit: narI (B21_01215), narV (B21_01435); nitrate reductase (cytochrome): napA (B21_02092); nitrate reductase (cytochrome), electron transfer subunit: napB (B21_02089). Alternatively: Nitrate + Hydroquinone <=> Nitrite + Quinone + H2O (R09497, EC 1.7.5.1). Catalysed by nitrate reductase / nitrite oxidoreductase, alpha subunit: narG, narZ; nitrate reductase / nitrite oxidoreductase, beta subunit: narH, narY; nitrate reductase gamma subunit: narI, narV. Alternatively: 2 Ferrocytochrome + Nitrate <=> 2 Ferricytochrome + Nitrite + H2O (R03071, EC 1.9.6.1). Catalysed by nitrate reductase (cytochrome): napA.
(2) Nitrite <=> Ammonia. Ammonia + 3 NAD+ + 2 H2O <=> Nitrite + 3 NADH + 3 H+ (R00787, EC 1.7.1.15). Catalysed by nitrite reductase (NADH) large subunit: nirB (B21_03168); nitrite reductase (NADH) small subunit: nirD (B21_03169). Alternatively: Ammonia + 2 H2O + 6 Ferricytochrome c <=> Nitrite + 6 Ferrocytochrome c + 6 H+ (R05712, EC 1.7.2.2). Catalysed by nitrite reductase (cytochrome c-552): nrfA (B21_03902).

Galacturonate degradation, bacteria, galacturonate => pyruvate + glyceraldehyde-3P (module M00631, complete in this genome)
(1) D-Galacturonate <=> D-Tagaturonate (R01983, EC 5.3.1.12). Catalysed by glucuronate isomerase: uxaC.
(2) D-Tagaturonate <=> D-Altronate. D-Altronate + NAD+ <=> D-Tagaturonate + NADH + H+ (R02555, EC 1.1.1.58). Catalysed by tagaturonate reductase: uxaB (B21_01489).
(3) D-Altronate <=> 2-Dehydro-3-deoxy-D-gluconate. D-Altronate <=> 2-Dehydro-3-deoxy-D-gluconate + H2O (R01540, EC 4.2.1.7). Catalysed by altronate hydrolase: uxaA (B21_02911).
(4) 2-Dehydro-3-deoxy-D-gluconate <=> 2-Dehydro-3-deoxy-6-phospho-D-gluconate. Reaction R01541 (kdgK), as in step 4 of module M00061.
(5) 2-Dehydro-3-deoxy-6-phospho-D-gluconate <=> Pyruvate + D-Glyceraldehyde 3-phosphate. Reaction R05605 (eda), as in step 5 of module M00061.

Arginine succinyltransferase pathway, arginine => glutamate (module M00879, complete in this genome)
(1) L-Arginine <=> N2-Succinyl-L-arginine. Succinyl-CoA + L-Arginine <=> CoA + N2-Succinyl-L-arginine (R00832, EC 2.3.1.109). Catalysed by arginine N-succinyltransferase: astA (B21_01704).
(2) N2-Succinyl-L-arginine <=> N2-Succinyl-L-ornithine. N2-Succinyl-L-arginine + 2 H2O <=> N2-Succinyl-L-ornithine + CO2 + 2 Ammonia (R04189, EC 3.5.3.23). Catalysed by succinylarginine dihydrolase: astB (B21_01702).
(3) N2-Succinyl-L-ornithine <=> N-Succinyl-L-glutamate 5-semialdehyde. N2-Succinyl-L-ornithine + 2-Oxoglutarate <=> N-Succinyl-L-glutamate 5-semialdehyde + L-Glutamate (R04217, EC 2.6.1.81). Catalysed by succinylornithine aminotransferase: astC (B21_01705).
(4) N-Succinyl-L-glutamate 5-semialdehyde <=> N-Succinyl-L-glutamate. N-Succinyl-L-glutamate 5-semialdehyde + NAD+ + H2O <=> N-Succinyl-L-glutamate + NADH + H+ (R05049, EC 1.2.1.71). Catalysed by succinylglutamic semialdehyde dehydrogenase: astD (B21_01703).
(5) N-Succinyl-L-glutamate <=> L-Glutamate. N-Succinyl-L-glutamate + H2O <=> L-Glutamate + Succinate (R00411, EC 3.5.1.96). Catalysed by succinylglutamate desuccinylase: astE (B21_01701).

Molybdenum cofactor biosynthesis, GTP => molybdenum cofactor (module M00880, complete in this genome)
(1) GTP <=> (8S)-3',8-Cyclo-7,8-dihydroguanosine 5'-triphosphate. GTP + S-Adenosyl-L-methionine + Reduced acceptor <=> (8S)-3',8-Cyclo-7,8-dihydroguanosine 5'-triphosphate + 5'-Deoxyadenosine + L-Methionine + Acceptor (R09394, EC 4.1.99.22). Catalysed by GTP 3',8-cyclase: moaA (B21_00765).
(2) (8S)-3',8-Cyclo-7,8-dihydroguanosine 5'-triphosphate <=> Precursor Z. (8S)-3',8-Cyclo-7,8-dihydroguanosine 5'-triphosphate + H2O <=> Precursor Z + Diphosphate (R11372, EC 4.6.1.17). Catalysed by cyclic pyranopterin monophosphate synthase: moaC (B21_00767).
(3) Precursor Z <=> Molybdopterin. Precursor Z + 2 Thiocarboxy-[sulfur-carrier protein] <=> Molybdopterin + 2 Sulfur-carrier protein (R09395, EC 2.8.1.12). Catalysed by molybdopterin synthase catalytic subunit: moaE (B21_00769).
(4) Molybdopterin <=> Adenylated molybdopterin. ATP + Molybdopterin <=> Diphosphate + Adenylated molybdopterin (R09726, EC 2.7.7.75). Catalysed by molybdopterin adenylyltransferase: moaB (B21_00766); molybdopterin adenylyltransferase: mog (B21_00009).
(5) Adenylated molybdopterin <=> Molybdoenzyme molybdenum cofactor. Adenylated molybdopterin + Molybdate <=> Molybdoenzyme molybdenum cofactor + AMP + H2O (R09735, EC 2.10.1.1). Catalysed by molybdopterin molybdotransferase: moeA (B21_00811).

Pyrimidine degradation, uracil => 3-hydroxypropanoate (module M00939, complete in this genome)
(1) Uracil <=> (Z)-3-Ureidoacrylate peracid. Uracil + Reduced FMN + Oxygen <=> (Z)-3-Ureidoacrylate peracid + FMN (R09936, EC 1.14.99.46). Catalysed by pyrimidine oxygenase: rutA (B21_01022); flavin reductase: rutF (B21_01017).
(2) (Z)-3-Ureidoacrylate peracid <=> (Z)-3-Peroxyaminoacrylate. (Z)-3-Ureidoacrylate peracid + H2O <=> (Z)-3-Peroxyaminoacrylate + Carbamate (R09947, EC 3.5.1.110). Catalysed by ureidoacrylate peracid hydrolase: rutB (B21_01021).
(3) (Z)-3-Peroxyaminoacrylate <=> Aminoacrylate (R09982). Catalysed by aminoacrylate peracid reductase: rutC (B21_01020).
(4) Aminoacrylate <=> 3-Oxopropanoate. Aminoacrylate + H2O <=> 3-Oxopropanoate + Ammonia (R09983, EC 3.5.1.-). Catalysed by aminoacrylate hydrolase: rutD (B21_01019).
(5) 3-Oxopropanoate <=> 3-Hydroxypropanoate. 3-Hydroxypropanoate + NADP+ <=> 3-Oxopropanoate + NADPH + H+ (R09289, EC 1.1.1.-). Catalysed by 3-hydroxypropanoate dehydrogenase: rutE (B21_01018); 3-hydroxy acid dehydrogenase / malonic semialdehyde reductase: ydfG (B21_01509).

GABA (gamma-Aminobutyrate) shunt (module M00027, complete in this genome)
(1) L-Glutamate <=> 4-Aminobutanoate. L-Glutamate <=> 4-Aminobutanoate + CO2 (R00261, EC 4.1.1.15). Catalysed by glutamate decarboxylase: gadB, gadA.
(2) 4-Aminobutanoate <=> Succinate semialdehyde. 4-Aminobutanoate + 2-Oxoglutarate <=> Succinate semialdehyde + L-Glutamate (R01648, EC 2.6.1.19). Catalysed by 4-aminobutyrate aminotransferase: puuE (B21_01290); 4-aminobutyrate aminotransferase / (S)-3-amino-2-methylpropionate transaminase / 5-aminovalerate transaminase: gabT.
(3) Succinate semialdehyde <=> Succinate. Succinate semialdehyde + NAD+ + H2O <=> Succinate + NADH + H+ (R00713, EC 1.2.1.16, 1.2.1.24). Catalysed by succinate-semialdehyde dehydrogenase / glutarate-semialdehyde dehydrogenase: gabD; succinate-semialdehyde dehydrogenase: sad (B21_01493). Alternatively: Succinate semialdehyde + NADP+ + H2O <=> Succinate + NADPH + H+ (R00714, EC 1.2.1.16, 1.2.1.79). Catalysed by succinate-semialdehyde dehydrogenase / glutarate-semialdehyde dehydrogenase: gabD; succinate-semialdehyde dehydrogenase: sad.

Adenine ribonucleotide biosynthesis, IMP => ADP,ATP (module M00049, complete in this genome)
(1) IMP <=> N6-(1,2-Dicarboxyethyl)-AMP. GTP + IMP + L-Aspartate <=> GDP + Orthophosphate + N6-(1,2-Dicarboxyethyl)-AMP (R01135, EC 6.3.4.4). Catalysed by adenylosuccinate synthase: purA (B21_04006).
(2) N6-(1,2-Dicarboxyethyl)-AMP <=> AMP. N6-(1,2-Dicarboxyethyl)-AMP <=> Fumarate + AMP (R01083, EC 4.3.2.2). Catalysed by adenylosuccinate lyase: purB.
(3) AMP <=> ADP. ATP + AMP <=> 2 ADP (R00127, EC 2.7.4.3). Catalysed by adenylate kinase: adk (B21_00430).
(4) ADP <=> ATP. ATP + NDP <=> ADP + Nucleoside triphosphate (R00331, EC 2.7.4.6). Catalysed by nucleoside-diphosphate kinase: ndk.

Polyamine biosynthesis, arginine => agmatine => putrescine => spermidine (module M00133, complete in this genome)
(1) L-Arginine <=> Agmatine. L-Arginine <=> Agmatine + CO2 (R00566, EC 4.1.1.19). Catalysed by arginine decarboxylase: adiA (B21_03949); arginine decarboxylase: speA (B21_02731).
(2) Agmatine <=> Putrescine. Agmatine + H2O <=> Putrescine + Urea (R01157, EC 3.5.3.11). Catalysed by agmatinase: speB (B21_02730).
(3) New starting compound: S-Adenosyl-L-methionine <=> S-Adenosylmethioninamine. S-Adenosyl-L-methionine + H+ <=> S-Adenosylmethioninamine + CO2 (R00178, EC 4.1.1.50). Catalysed by S-adenosylmethionine decarboxylase: speD (B21_00118).
